One subsystem of 525283.9 (emmamglass/Bacterial_Pathogens_GENRE_Database), a genome-scale metabolic model of Fusobacterium nucleatum subsp. nucleatum ATCC 23726: 8 reactions and 11 genes.
The model file names no subsystems; reactions are grouped by the subsystem or pathway that their identifiers have in BiGG, VMH, KEGG or MetaCyc, so a group may be only a fragment of its pathway.
Identifiers like cno:NT01CX_0488 are KEGG genes, often of other species, which seem to stand in for this genome's matching genes.

reaction | equation | compartment | EC | gene rule | PMID
butanal dehydrogenase | Butanal + NAD + CoA ⇌ NADH + H+ + Butyryl-CoA | cytosol | 1.2.1.10, 1.2.1.57, 1.2.1.87 | cno:NT01CX_0488 | -
Butanoyl-CoA:acetate CoA-transferase | Acetate + Butyryl-CoA ⇌ Butyrate + Acetyl-CoA | cytosol | 2.8.3.8 | fnu:FN1857 or arf:AR1Y2_0564 or fmo:C4N19_04930 or fnu:FN1856 | -
(E)-Glutaconate CoA-transferase | (S)-2-Hydroxyglutarate + Acetyl-CoA ⇌ 2-Hydroxyglutaryl-CoA + Acetate | cytosol | 2.8.3.12 | fnu:FN0202 or fnu:FN0203 | -
RXN-8889 | 4-Hydroxybutanoate + Acetyl-CoA ⇌ 4-Hydroxybutyryl-CoA + Acetate | cytosol | 2.8.3.- | fnu:FN0621 | -
Butanoyl-Coa:Phosphate Butanoyltransferase | Phosphate + Butyryl-CoA ⇌ Butanoylphosphate + CoA | cytosol | 2.3.1.19 | ddf:DEFDS_1240 | -
Succinate-Semialdehyde:Nadp+ Oxidoreductase (Coa-Acylating) | NADPH + H+ + Succinyl-CoA ⇌ 4-Oxobutanoate + NADP + CoA | cytosol | 1.2.1.76 | crs:FQB35_12335 | -
rxn02527 | NADH + H+ + Butanal ⇌ n-Butanol + NAD | cytosol | 1.1.1.- | salq:SYNTR_1647 | -
ENZRXN-201-RXN | NADPH + H+ + Butanal ⇌ NADP + n-Butanol | cytosol | 1.1.1.- | salq:SYNTR_1647 | -

Subsystem: Butanoate metabolism